One subsystem of NausubeliERTm6 (maureencarey/paradigm), a genome-scale metabolic model of an organism or community that the file does not name: 11 reactions and 3 genes.
The model file names no subsystems; reactions are grouped by the subsystem or pathway that their identifiers have in BiGG, VMH, KEGG or MetaCyc, so a group may be only a fragment of its pathway.

reaction | equation | compartment | EC | gene rule | PMID
Methylcrotonoyl-CoA carboxylase | 3-Methylbut-2-enoyl-CoA + ATP + Bicarbonate → 3-Methylglutaconyl-CoA + ADP + H+ + Phosphate | cytoplasm | 6.4.1.4 | NESG_01771-t26_1-p1 | -
2-oxoisovalerate dehydrogenase (acylating; 4-methyl-2-oxopentaoate) | 4-Methyl-2-oxopentanoate + CoA + NAD+ → CO2 + Isovaleryl-CoA + NADH | cytoplasm | 1.2.1.25 | (NESG_00228-t26_1-p1 and NESG_01688-t26_1-p1) or NESG_01688-t26_1-p1 | -
2-oxoisovalerate dehydrogenase (acylating; 3-methyl-2-oxobutanoate) | 3-Methyl-2-oxobutanoate + CoA + NAD+ → CO2 + Isobutyryl-CoA + NADH | cytoplasm | 1.2.1.25 | (NESG_00228-t26_1-p1 and NESG_01688-t26_1-p1) or NESG_01688-t26_1-p1 | -
2-oxoisovalerate dehydrogenase (acylating; 3-methyl-2-oxopentanoate) | (S)-3-Methyl-2-oxopentanoate + CoA + NAD+ → 2-Methylbutanoyl-CoA + CO2 + NADH | cytoplasm | 1.2.1.25 | (NESG_00228-t26_1-p1 and NESG_01688-t26_1-p1) or NESG_01688-t26_1-p1 | -
Methylcrotonoyl-coa carboxylase | 3-Methylbut-2-enoyl-CoA + ATP + Bicarbonate → 3-Methylglutaconyl-CoA + ADP + Phosphate | cytoplasm | 6.4.1.4 | NESG_01771-t26_1-p1 | -
3-methyl-2-oxobutanoate dehydrogenase, 2-Methyl-1-hydroxybutyl-ThPP transforming | 2-Methyl-1-hydroxybutyl-ThPP [mitochondrion] + Lipoamide [cytoplasm] → S-(2-Methylbutanoyl)-dihydrolipoamide [cytoplasm] + Thiamine diphosphate [cytoplasm] | several | - | NESG_00228-t26_1-p1 and NESG_01688-t26_1-p1 | -
3-methyl-2-oxobutanoate dehydrogenase | 3-Methyl-2-oxobutanoate [cytoplasm] + H+ [cytoplasm] + Thiamine diphosphate [cytoplasm] → 2-Methyl-1-hydroxypropyl-ThPP [mitochondrion] + CO2 [cytoplasm] | several | 1.2.4.4 | NESG_00228-t26_1-p1 and NESG_01688-t26_1-p1 | -
3-methyl-2-oxobutanoate dehydrogenase, 2-Methyl-1-hydroxypropyl-ThPP transforming | 2-Methyl-1-hydroxypropyl-ThPP [mitochondrion] + Lipoamide [cytoplasm] → S-(2-Methylpropanoyl)-dihydrolipoamide [cytoplasm] + Thiamine diphosphate [cytoplasm] | several | 1.2.4.4 | NESG_00228-t26_1-p1 and NESG_01688-t26_1-p1 | -
3-methyl-2-oxobutanoate dehydrogenase, 3-Methyl-2-oxopentanoate transforming | (S)-3-Methyl-2-oxopentanoate [cytoplasm] + H+ [cytoplasm] + Thiamine diphosphate [cytoplasm] → 2-Methyl-1-hydroxybutyl-ThPP [mitochondrion] + CO2 [cytoplasm] | several | 1.2.4.4 | NESG_00228-t26_1-p1 and NESG_01688-t26_1-p1 | -
3-methyl-2-oxobutanoate dehydrogenase, 4-Methyl-2-oxopentanoate transforming | 4-Methyl-2-oxopentanoate [cytoplasm] + H+ [cytoplasm] + Thiamine diphosphate [cytoplasm] → 3-Methyl-1-hydroxybutyl-ThPP [mitochondrion] + CO2 [cytoplasm] | several | 1.2.4.4 | NESG_00228-t26_1-p1 and NESG_01688-t26_1-p1 | -
3-methyl-2-oxobutanoate dehydrogenase, 3-Methyl-1-hydroxybutyl-ThPP transforming | 3-Methyl-1-hydroxybutyl-ThPP [mitochondrion] + Lipoamide [cytoplasm] → S-(3-Methylbutanoyl)-dihydrolipoamide [cytoplasm] + Thiamine diphosphate [cytoplasm] | several | 1.2.4.4 | NESG_00228-t26_1-p1 and NESG_01688-t26_1-p1 | -

Genes: NESG_01771-t26_1-p1, NESG_00228-t26_1-p1, NESG_01688-t26_1-p1

Subsystem: Valine, leucine and isoleucine degradation